One subsystem of Generated by homology with MetaCyc database (JunGeng/Microbiota-D3), a genome-scale metabolic model of Bifidobacterium catenulatum DSM 16992 = JCM 1194 = LMG 11043: 27 reactions and 2 genes.

1. acetoacetyl-[acp] reductase;acetoacyl-[acp] reductase;acetoacetyl-[acyl-carrier-protein]:NADPH+ oxidoreductase;acetoacetyl-[acyl-carrier protein] reductase;3-oxoacyl-[acyl-carrier-protein] reductase, EC 2.3.1.86, 2.3.1.85, 1.1.1.100
   Acetoacetyl-ACP + NADPH + H+ => Beta-3-hydroxybutyryl-ACPs + NADP+  (system)
   Genes: BBCT_RS05320 [WP_003834601.1] or WP_003836108.1

2. 3-hydroxyacyl-ACP dehydratase, mitochondrial;(3R)-3-hydroxybutanoyl-[acyl-carrier-protein] dehydrase;(R)-3-hydroxybutanoyl-[acyl-carrier protein] hydro-lyase;(R)-3-hydroxybutanoyl-[acp] dehydratase;(3R)-3-hydroxybutanoyl-[acyl-carrier protein] dehydratase, EC 2.3.1.86, 2.3.1.85, 4.2.1.59
   Beta-3-hydroxybutyryl-ACPs => Crotonyl-ACPs + H2O  (system)
   Genes: WP_003836108.1

3. crotonyl-[acyl-carrier-protein] reductase (NADH);crotonyl-[acp] reductase, EC 1.3.1.9
   Crotonyl-ACPs + NADH + H+ => Butyryl-ACP + NAD+  (system)
   Genes: WP_003836108.1

4. butyryl-[acp]:malonyl-[acyl-carrier protein] C-acyltransferase (decarboxylating);3-oxo-hexanoyl-[acp] synthase;3-oxoacyl-[acyl-carrier-protein] synthase;beta-ketohexanoyl-[acp] synthase, EC 2.3.1.179, 2.3.1.41
   Butyryl-ACP + Malonyl-acyl-carrierprotein- + H+ => 3-Oxohexanoyl-[acp] + Acyl carrier protein + CO2  (system)
   Genes: WP_003836108.1

5. (R)-3-hydroxyhexanoyl-[acyl-carrier-protein]:NADP+ oxidoreductase;(R)-3-hydroxyhexanoyl-[acp] reductase, EC 2.3.1.86, 2.3.1.85, 1.1.1.100
   3-Oxohexanoyl-[acp] + NADPH + H+ => NADP+ + D-3-Hydroxyhexanoyl-[acp]  (system)
   Genes: WP_003836108.1

6. (R)-3-hydroxyhexanoyl-[acp] dehydratase;(3R)-3-hydroxyhexanoyl-[acyl-carrier protein] dehydratase;(R)3-hydroxyhexanoyl-[acp]-[acyl-carrier protein]hydro-lyase (trans-hex-2-enoyl-[acyl-carrier-protein]-forming), EC 2.3.1.86, 2.3.1.85, 4.2.1.59
   D-3-Hydroxyhexanoyl-[acp] => (2E)-Hexenoyl-[acp] + H2O  (system)
   Genes: WP_003836108.1

7. hexanoyl-[acyl-carrier-protein] reductase;hexanoyl-[acp] reductase, EC 1.3.1.9
   (2E)-Hexenoyl-[acp] + NADH + H+ => Hexanoyl-ACP + NAD+  (system)
   Genes: WP_003836108.1

8. beta-ketooctanoyl-[acp] synthase;hexanoyl-[acp]:malonyl-[acyl-carrier protein] C-acyltransferase (decarboxylating);3-oxo-octanoyl-[acp] synthase, EC 2.3.1.179, 2.3.1.41
   Hexanoyl-ACP + Malonyl-acyl-carrierprotein- + H+ => 3-oxooctanoyl-acp + Acyl carrier protein + CO2  (system)
   Genes: WP_003836108.1

9. (R)-3-hydroxyoctanoyl-[acyl-carrier-protein]:NADP+ oxidoreductase;(R)-3-hydroxyoctanoyl-[acp] reductase, EC 2.3.1.86, 2.3.1.85, 1.1.1.100
   3-oxooctanoyl-acp + NADPH + H+ => 3-Hydroxy-octanoyl-ACPs + NADP+  (system)
   Genes: WP_003836108.1

10. (R)3-hydroxyoctanoyl-[acp]-[acyl-carrier protein]hydro-lyase (trans-oct-2-enoyl-[acyl-carrier-protein]-forming);(3R)-3-hydroxyoctanoyl-[acyl-carrier protein] dehydratase;(R)-3-hydroxyoctanoyl-[acp]dehydratase;3-hydroxyoctanoyl-[acp] dehydratase;3-hydroxyoctanoyl-[acyl-carrier-protein] dehydratase, EC 2.3.1.86, 2.3.1.85, 4.2.1.59
   3-Hydroxy-octanoyl-ACPs => (2E)-Octenoyl-[acp] + H2O  (system)
   Genes: WP_003836108.1

11. octanoyl-[acp] reductase;octanoyl-[acyl-carrier-protein] reductase, EC 1.3.1.9
   (2E)-Octenoyl-[acp] + NADH + H+ => NAD+ + Octanoyl-ACP  (system)
   Genes: WP_003836108.1

12. beta-ketodecanoyl-[acp] synthase;octanoyl-[acp]:malonyl-[acyl-carrier protein] C-acyltransferase (decarboxylating);3-oxodecanoyl-[acp] synthase, EC 2.3.1.179, 2.3.1.41
   Malonyl-acyl-carrierprotein- + Octanoyl-ACP + H+ => 3-oxodecanoyl-acp + Acyl carrier protein + CO2  (system)
   Genes: WP_003836108.1

13. (R)-3-hydroxydecanoyl-[acp] reductase;(R)-3-hydroxydecanoyl-[acyl-carrier-protein]:NADP+ oxidoreductase, EC 2.3.1.86, 2.3.1.85, 1.1.1.100
   3-oxodecanoyl-acp + NADPH + H+ => (R)-3-Hydroxydecanoyl-[acyl-carrier protein] + NADP+  (system)
   Genes: WP_003836108.1

14. (R)3-hydroxydecenoyl-[acp]-[acyl-carrier protein]hydro-lyase (trans-Delta2-decenoyl-[acyl-carrier-protein]-forming);(R)-3-hydroxydecanoyl-[acp] dehydratase;(3R)-3-hydroxydecanoyl-[acyl-carrier protein] dehydratase;3-hydroxydecanoyl-[acp] dehydrase;(3R)-3-hydroxydecanoyl-[acp] dehydratase;3-hydroxydecanoyl-[acyl-carrier-protein] dehydratase, EC 2.3.1.86, 2.3.1.85, 4.2.1.59
   (R)-3-Hydroxydecanoyl-[acyl-carrier protein] => O-(S-2E-decenoylpantetheine-4'-phosphoryl)-L-serine residue + H2O  (system)
   Genes: WP_003836108.1

15. decanoyl-[acp] reductase;decanoyl-[acyl-carrier-protein] reductase, EC 1.3.1.9
   NADH + H+ + O-(S-2E-decenoylpantetheine-4'-phosphoryl)-L-serine residue => Decanoyl-ACP + NAD+  (system)
   Genes: WP_003836108.1

16. 3-oxo-dodecanoyl-[acp] synthase;beta-ketododecanoyl-[acp] synthase;decanoyl-[acp]:malonyl-[acyl-carrier protein] C-acyltransferase (decarboxylating), EC 2.3.1.179, 2.3.1.41
   Decanoyl-ACP + Malonyl-acyl-carrierprotein- + H+ => 3-oxododecanoyl-acp + Acyl carrier protein + CO2  (system)
   Genes: WP_003836108.1

17. (R)-3-hydroxydodecanoyl-[acp] reductase;(R)-3-hydroxydodecanoyl-[acyl-carrier-protein]:NADP+ oxidoreductase, EC 2.3.1.86, 2.3.1.85, 1.1.1.100
   3-oxododecanoyl-acp + NADPH + H+ => NADP+ + D-3-Hydroxydodecanoyl-[acp]  (system)
   Genes: WP_003836108.1

18. (3R)-3-hydroxydodecanoyl dehydratase;(R)-3-hydroxydodecanoyl-[acp] dehydratase;(3R)-3-hydroxydodecanoyl-[acyl-carrier protein] dehydratase;(R)3-hydroxydodecanoyl-[acp]-[acyl-carrier protein]hydro-lyase (trans-dodeca-2-enoyl-[acyl-carrier-protein]-forming), EC 2.3.1.86, 2.3.1.85, 4.2.1.59
   D-3-Hydroxydodecanoyl-[acp] => (2E)-Dodecenoyl-[acp] + H2O  (system)
   Genes: WP_003836108.1

19. dodecanoyl-[acp] reductase;dodecanoyl-[acyl-carrier-protein] reductase;dodeconyl-[acp] reductase, EC 1.3.1.9
   (2E)-Dodecenoyl-[acp] + NADH + H+ => Dodecanoyl-ACP + NAD+  (system)
   Genes: WP_003836108.1

20. 3-oxo-meristoyl-[acp] synthase;a dodecanoyl-[acp]:malonyl-[acyl-carrier protein] C-acyltransferase (decarboxylating);beta-ketomeristoyl-[acp] synthase, EC 2.3.1.179, 2.3.1.41, 2.3.1.85, 2.3.1.86
   Dodecanoyl-ACP + Malonyl-acyl-carrierprotein- + H+ => 3-oxotetradecanoyl-acp + Acyl carrier protein + CO2  (system)
   Genes: WP_003836108.1

21. (R)-3-hydroxymyristoyl-[acp] reductase;(R)-3-hydroxymyristoyl-[acyl-carrier-protein]:NADP+ oxidoreductase, EC 2.3.1.86, 2.3.1.85, 1.1.1.100
   3-oxotetradecanoyl-acp + NADPH + H+ => NADP+ + HMA  (system)
   Genes: WP_003836108.1

22. (3R)-3-hydroxymyristoyl-[acyl-carrier protein] dehydratase;(R)-3-hydroxymyristoyl-[acp] dehydratase;(R)3-hydroxymyristoyl-[acp]-[acyl-carrier protein]hydro-lyase (trans-tetradeca-2-enoyl-[acyl-carrier-protein]-forming), EC 2.3.1.86, 2.3.1.85, 4.2.1.59
   HMA => (2E)-Tetradecenoyl-[acp] + H2O  (system)
   Genes: WP_003836108.1

23. myristoyl-[acyl-carrier-protein] reductase;myristoyl-[acp] reductase, EC 1.3.1.9
   NADH + H+ + (2E)-Tetradecenoyl-[acp] => Myristoyl-ACP + NAD+  (system)
   Genes: WP_003836108.1

24. myristoyl-[acyl-carrier protein]:malonyl-[acyl-carrier protein] C-acyltransferase (decarboxylating);beta-ketopalmityl-[acp] synthase;3-oxo-palmitoyl-[acp] synthase, EC 2.3.1.179, 2.3.1.41
   Malonyl-acyl-carrierprotein- + Myristoyl-ACP + H+ => 3-oxohexadecanoyl-acp + Acyl carrier protein + CO2  (system)
   Genes: WP_003836108.1

25. (R)-3-hydroxypalmitoyl-[acyl-carrier-protein]:NADP+ oxidoreductase;(R)-3-hydroxypalmitoyl-[acp] reductase, EC 2.3.1.86, 2.3.1.85, 1.1.1.100
   3-oxohexadecanoyl-acp + NADPH + H+ => NADP+ + O-(S-3R-hydroxyhexadecanoylpantetheine-4'-phosphoryl)-L-serine residue  (system)
   Genes: WP_003836108.1

26. (R)-3-hydroxypalmitoyl-ACP dehydratase;3-hydroxypalmitoyl-[acp] dehydratase;(3R)-3-hydroxypalmitoyl-[acyl-carrier protein] dehydratase, EC 2.3.1.86, 2.3.1.85, 4.2.1.59
   O-(S-3R-hydroxyhexadecanoylpantetheine-4'-phosphoryl)-L-serine residue => (2E)-Hexadecenoyl-[acp] + H2O  (system)
   Genes: WP_003836108.1
   Evidence: PMID 4881058

27. palmitoyl-[acp] reductase;palmitoyl-[acyl-carrier-protein] reductase, EC 1.3.1.9
   (2E)-Hexadecenoyl-[acp] + NADH + H+ => NAD+ + Palmitoyl-ACP  (system)
   Genes: WP_003836108.1

Subsystem: palmitate biosynthesis II (bacteria and plants)